# Starch and sucrose metabolism - Acinetobacter sp. Z1
KEGG pathway acik00500
Organism: Acinetobacter sp. Z1 (Prokaryotes > Bacteria > other Gammaproteobacteria > Acinetobacter)
Genes are placed on KEGG's reference pathway by orthology. The organism may not use every step.
Only part of this genome's gene assignments is listed here.
Class: Metabolism > Carbohydrate metabolism

Reactions
D-Glucose 1-phosphate => UDP-glucose. UTP + D-Glucose 1-phosphate <=> Diphosphate + UDP-glucose (R00289, EC 2.7.7.9). Catalysed by UTP--glucose-1-phosphate uridylyltransferase: galU (NGC85_16420).
D-Glucose 6-phosphate <=> D-Fructose 6-phosphate (R00771, EC 5.3.1.9). Catalysed by glucose-6-phosphate isomerase: pgi (NGC85_16410).
